SRR9219983.asm1 (Gibbons-Lab/2021_microbiome_course_data): Amino acids and related molecules
Organism: an organism or community that the file does not name
20 reactions and 17 genes.
The model file names no subsystems; reactions are grouped by the subsystem or pathway that their identifiers have in BiGG, VMH, KEGG or MetaCyc, so a group may be only a fragment of its pathway.

1. Tetrahydrodipicolinate acetyltransferase (APATi), EC 2.3.1.-, 2.3.1.89
   Acetyl-CoA + H2O + 2,3,4,5-Tetrahydrodipicolinate ⇌ N Acetyl L 2 amino 6 oxopimelate + Coenzyme A  (cytosol)
   Genes: k141_168_35

2. Acetyl L L diaminopimelate aminotransferase (APTA1i)
   N Acetyl L 2 amino 6 oxopimelate + L-Glutamate → N6 Acetyl LL 2 6 diaminopimelate + 2-Oxoglutarate  (cytosol)
   Genes: k141_161_15

3. N6 acetyl LL 2 6 diaminoheptanedioate amidohydrolase (ADPDA)
   N6 Acetyl LL 2 6 diaminopimelate + H2O ⇌ LL-2,6-Diaminoheptanedioate + Acetate  (cytosol)

4. Histidinol phosphate transaminase (HSTPTr), EC 2.6.1.9
   L-Glutamate + 3-(Imidazol-4-yl)-2-oxopropyl phosphate ⇌ 2-Oxoglutarate + L-Histidinol phosphate  (cytosol)
   Genes: k141_157_41 or k141_157_92 or k141_76_23

5. Ornithine transaminase (ORNTA_1), EC 2.6.1.13
   2-Oxoglutarate + L Ornithine → L-Glutamate 5-semialdehyde + L-Glutamate  (cytosol)
   Genes: k141_6_16

6. Ornithine transacetylase (ORNTAC_1), EC 2.3.1.35
   N2-Acetyl-L-ornithine + L-Glutamate ⇌ N-Acetyl-L-glutamate + L Ornithine  (cytosol)
   Genes: k141_75_31

7. Ornithine carbamoyltransferase (OCBT_1), EC 2.1.3.3
   Carbamoyl phosphate + L Ornithine ⇌ L-Citrulline + H+ + Phosphate  (cytosol)
   Genes: k141_58_13 or k141_75_34

8. Dihydroxy acid dehydratase  2 3 dihydroxy 3 methylpentanoate (DHAD3)
   (R)-2,3-Dihydroxy-3-methylpentanoate → R 2 Oxo 3 methylpentanoate + H2O  (cytosol)
   Genes: k141_204_21

9. Isoleucine dehydrogenase (ILEDHr), EC 1.4.1.20, 1.4.1.9
   H2O + L-Isoleucine + Nicotinamide adenine dinucleotide ⇌ R 2 Oxo 3 methylpentanoate + H+ + Nicotinamide adenine dinucleotide - reduced + Ammonium  (cytosol)

10. 3 hydroxyisobutyryl CoA hydrolase (HIBHr), EC 3.1.2.4
   H2O + S 3 Hydroxyisobutyryl CoA C25H38N7O18P3S → 3-Hydroxy-2-methylpropanoate + Coenzyme A + 2 H+  (cytosol)

11. 3 hydroxyisobutyrate dehydrogenase (HIBD)
   3-Hydroxy-2-methylpropanoate + Nicotinamide adenine dinucleotide → 2-Methyl-3-oxopropanoate + H+ + Nicotinamide adenine dinucleotide - reduced  (cytosol)
   Genes: k141_157_83

12. Imidazole glycerol 3 phosphate synthase (IG3PS_1), EC 2.4.2.-, 4.1.3.-
   L-Glutamine + 5-[(5-phospho-1-deoxyribulos-1-ylamino)methylideneamino]-1-(5-phosphoribosyl)imidazole-4-carboxamide → 5-Amino-1-(5-Phospho-D-ribosyl)imidazole-4-carboxamide + D-erythro-1-(Imidazol-4-yl)glycerol 3-phosphate + L-Glutamate + H+  (cytosol)
   Genes: k141_157_94 or (k141_157_92 and k141_157_94)

13. Imidazoleglycerol phosphate dehydratase (IGPDH_1), EC 4.2.1.19
   D-erythro-1-(Imidazol-4-yl)glycerol 3-phosphate → H2O + 3-(Imidazol-4-yl)-2-oxopropyl phosphate  (cytosol)
   Genes: k141_157_91

14. L methionine S oxide reductase  trdrd (METSR_S1), EC 1.8.4.13, 1.8.4.14
   L Methionine S oxide + Reduced thioredoxin → H2O + L-Methionine + Oxidized thioredoxin  (cytosol)
   Genes: k141_158_5

15. L methionine R oxide  H2O2 (METSR_R2)
   Hydrogen peroxide + L-Methionine → H2O + L methionine R oxide  (cytosol)
   Genes: k141_158_5

16. L methionine R oxide reductase  trdrd (METSR_R1)
   L methionine R oxide + Reduced thioredoxin → H2O + L-Methionine + Oxidized thioredoxin  (cytosol)
   Genes: k141_158_5

17. Phosphoribosyl AMP cyclohydrolase (PRAMPC_1), EC 3.5.4.19
   H2O + 1-(5-Phosphoribosyl)-AMP → 1-(5-Phosphoribosyl)-5-[(5-phosphoribosylamino)methylideneamino]imidazole-4-carboxamide  (cytosol)
   Genes: k141_157_95

18. Sulfinoalanine decarboxylase (SALADC2), EC 4.1.1.15, 4.1.1.29
   L-Cysteate + H+ → CO2 + Taurine  (cytosol)

19. O succinylhomoserine lyase  methanethiol (SHSL3), EC 4.2.99.9
   Methanethiol + O-Succinyl-L-homoserine → H+ + L-Methionine + Succinate  (cytosol)
   Genes: k141_57_23

20. Tryptophanase  L cysteine (TRPAS1), EC 4.4.1.1, 4.4.1.28, 4.4.1.8
   L-Cysteine + H2O → Hydrogen sulfide + Ammonium + Pyruvate  (cytosol)
   Genes: k141_199_40

Genes: k141_168_35, k141_161_15, k141_204_21, k141_157_83, k141_157_41, k141_157_92, k141_76_23, k141_157_94, k141_157_91, k141_158_5, k141_58_13, k141_75_34, k141_75_31, k141_6_16, k141_157_95, k141_57_23, k141_199_40